Lactobacillus sanfranciscensis TMW 1.1304 (Tjmoutinho/Lactobacillus), a genome-scale metabolic model of Fructilactobacillus sanfranciscensis TMW 1.1304: subsystems with one or two reactions
The model file names no subsystems; reactions are grouped by the subsystem or pathway that their identifiers have in BiGG, VMH, KEGG or MetaCyc, so a group may be only a fragment of its pathway.

Benzoate degradation
1. (S)-3-Hydroxybutanoyl-CoA:NADP+ oxidoreductase (rxn01452_c), EC 1.1.1.157
   NADP + (S)-3-Hydroxybutyryl-CoA <-> NADPH + H+ + Acetoacetyl-CoA  (cytosol)
   Genes: 714313_._3_._peg_._671 or 714313_._3_._peg_._671
2. 4-Carboxymuconolactone carboxy-lyase (rxn02483_c), EC 4.1.1.44
   H+ + 4-Carboxymuconolactone -> CO2 + 3-oxoadipate-enol-lactone  (cytosol)
   Genes: 714313_._3_._peg_._80

Limonene and pinene degradation
1. trans-2-Methyl-5-isopropylhexa-2,5-dienal dehydrogenase (rxn04271_c), EC 1.2.1.-
   H2O + NAD + trans-2-Methyl-5-isopropylhexa-2,5-dienal <-> NADH + 2 H+ + trans-2-Methyl-5-isopropylhexa-2,5-dienoic acid  (cytosol)
   Genes: 714313_._3_._peg_._50
2. cis-2-Methyl-5-isopropylhexa-2,5-dienal dehydrogenase (rxn04270_c), EC 1.2.1.-
   H2O + NAD + cis-2-Methyl-5-isopropylhexa-2,5-dienal <-> NADH + 2 H+ + cis-2-Methyl-5-isopropylhexa-2,5-dienoic acid  (cytosol)
   Genes: 714313_._3_._peg_._50

Methane metabolism
1. D-arabino-hex-3-ulose-6-phosphate isomerase (rxn03644_c), EC 5.3.1.27
   D-arabino-6-Phospho-hex-3-ulose <-> D-fructose-6-phosphate  (cytosol)
   Genes: 714313_._3_._peg_._330
2. ATP:D-fructose-6-phosphate 1-phosphotransferase (rxn00545_c), EC 2.7.1.11
   ATP + D-fructose-6-phosphate <-> ADP + H+ + D-fructose-1,6-bisphosphate  (cytosol)
   Genes: 714313_._3_._peg_._1130 or 714313_._3_._peg_._818

Citrate cycle (TCA cycle)
1. acetyl-CoA:oxaloacetate C-acetyltransferase [(pro-S)-carboxymethyl-forming, ADP-phosphorylating] (rxn00257_c), EC 2.3.3.8
   ATP + CoA + Citrate <-> ADP + Phosphate + Acetyl-CoA + Oxaloacetate  (cytosol)
   Genes: 714313_._3_._peg_._206
2. (S)-malate hydro-lyase (fumarate-forming) (rxn00799_c), EC 4.2.1.2
   L-Malate <-> H2O + Fumarate  (cytosol)
   Genes: 714313_._3_._peg_._1182

(aminomethyl)phosphonate degradation
1. diphosphate phosphohydrolase (rxn00001_c), EC 3.6.1.1
   H2O + PPi -> 2 Phosphate + H+  (cytosol)
   Genes: 714313_._3_._peg_._715

Vitamin B6 metabolism
1. D-erythrose 4-phosphate:NAD+ oxidoreductase (rxn01331_c), EC 1.2.1.72
   H2O + NAD + D-Erythrose4-phosphate -> NADH + 2 H+ + 4-Phosphoerythronate  (cytosol)
   Genes: 714313_._3_._peg_._507
2. Pyridoxal 5-phosphate synthase (rxn05144_c)
   L-Glutamine + Glyceraldehyde3-phosphate + D-Ribulose5-phosphate -> 3 H2O + Phosphate + Pyridoxal phosphate + L-Glutamate + H+  (cytosol)

Phosphonate and phosphinate metabolism
1. CTP:ethanolamine-phosphate cytidylyltransferase (rxn02961_c), EC 2.7.7.14
   CTP + Ciliatine <-> PPi + H+ + CMPciliatine  (cytosol)
   Genes: 714313_._3_._peg_._604

Taurine and hypotaurine metabolism
1. ATP:acetate phosphotransferase (rxn00225_c), EC 2.7.2.1, 2.7.2.15
   ATP + Acetate <-> ADP + Acetylphosphate  (cytosol)
   Genes: 714313_._3_._peg_._855
2. acetyl-CoA:phosphate acetyltransferase (rxn00173_c), EC 2.3.1.8
   Phosphate + Acetyl-CoA <-> CoA + Acetylphosphate  (cytosol)
   Genes: 714313_._3_._peg_._517

Phenylalanine metabolism
1. acetaldehyde:NAD+ oxidoreductase (CoA-acetylating) (rxn00171_c), EC 1.2.1.10
   NAD + CoA + Acetaldehyde <-> NADH + Acetyl-CoA + H+  (cytosol)
   Genes: 714313_._3_._peg_._199
2. (S)-3-hydroxyacyl-CoA:NAD+ oxidoreductase (rxn04750_c), EC 1.1.1.157, 1.1.1.35
   NAD + 4 H+ + (3S)-3-Hydroxyadipyl-CoA <-> NADH + 3-Oxoadipyl-CoA  (cytosol)
   Genes: 714313_._3_._peg_._671 or 714313_._3_._peg_._671

Steroid biosynthesis
1. rxn07312 (rxn07312_c), EC 2.1.1.41
   S-Adenosyl-L-methionine + Cycloartenol <-> S-Adenosyl-homocysteine + H+ + 24-Methylenecycloartanol  (cytosol)
   Genes: 714313_._3_._peg_._728
2. S-Adenosyl-L-methionine:zymosterol C-methyltransferase (rxn03063_c), EC 2.1.1.41
   S-Adenosyl-L-methionine + Zymosterol <-> S-Adenosyl-homocysteine + H+ + Fecosterol  (cytosol)
   Genes: 714313_._3_._peg_._728

Sphingolipid metabolism
1. Sphingomyelin cholinephosphohydrolase (rxn01844_c), EC 3.1.4.12
   H2O + Sphingomyelin <-> H+ + Ceramide + Phosphocholine  (cytosol)
   Genes: 714313_._3_._peg_._229 or 714313_._3_._peg_._35

fructan biosynthesis
1. sucrose:sucrose 1'-beta-D-fructosyltransferase (rxn00012_c), EC 2.4.1.99
   2 Sucrose <-> D-Glucose + 1F-beta-D-Fructosylsucrose  (cytosol)
   Genes: 714313_._3_._peg_._1348 or 714313_._3_._peg_._419

citrate lyase activation
1. ATP:3'-dephospho-CoA 5-triphosphoribosyltransferase (rxn09320_c), EC 2.4.2.52, 2.7.8.25
   ATP + Dephospho-CoA <-> Adenine + 2'-(5''-triphosphoribosyl)-3'-dephospho-CoA  (cytosol)
   Genes: 714313_._3_._peg_._923

Clavulanic acid biosynthesis
1. rxn03762 (rxn03762_c), EC 2.5.1.66
   L-Arginine + Glyceraldehyde3-phosphate <-> Phosphate + H+ + L-N2-(2-Carboxyethyl)arginine  (cytosol)
   Genes: 714313_._3_._peg_._391 or 714313_._3_._peg_._913

acetyl-CoA fermentation to butanoate II
1. (S)-3-Hydroxybutanoyl-CoA:NADP+ oxidoreductase (rxn03861_c), EC 1.1.1.157, 1.1.1.36
   NADP + 3-Hydroxybutanoyl-CoA <-> NADPH + 2 H+ + Acetoacetyl-CoA  (cytosol)
   Genes: 714313_._3_._peg_._671

Synthesis and degradation of ketone bodies
1. acetyl-CoA:acetoacetyl-CoA C-acetyltransferase (thioester-hydrolysing, carboxymethyl-forming) (rxn01454_c), EC 2.3.3.10, 4.1.3.5
   H2O + Acetyl-CoA + Acetoacetyl-CoA -> CoA + H+ + HMG-CoA  (cytosol)
   Genes: 714313_._3_._peg_._832

Arachidonic acid metabolism
1. Glutathione: 15-HPETE oxidoreductase (rxn04841_c), EC 1.11.1.9
   2 GSH + 15(S)-HPETE <-> H2O + Oxidized glutathione + 15(S)-HETE  (cytosol)
   Genes: 714313_._3_._peg_._955
2. Glutathione: 5-HPETE oxidoreductase (rxn04840_c), EC 1.11.1.9
   2 GSH + 5(S)-HPETE <-> H2O + Oxidized glutathione + 5-HETE  (cytosol)
   Genes: 714313_._3_._peg_._955

Ether lipid metabolism
1. rxn07261 (rxn07261_c), EC 2.7.8.1
   CMP + 2 H+ + Plasmenylethanolamine <-> CDPethanolamine + 1-Alkenyl-2-acylglycerol  (cytosol)
   Genes: 714313_._3_._peg_._990
2. CDPethanolamine:1-alkyl-2-acylglycerol ethanolaminephosphotransferase (rxn07100_c), EC 2.7.8.1
   CDPethanolamine + 1-Alkyl-2-acylglycerol <-> CMP + 2 H+ + 1-Alkyl-2-acylglycerophosphoethanolamine  (cytosol)
   Genes: 714313_._3_._peg_._990

succinoglycan biosynthesis
1. UDP galactose:undecaprenyl-phosphate galactose phosphotransferase (rxn01119_c), EC 2.7.8.6
   UDP-galactose + Undecaprenylphosphate <-> UMP + alpha-D-Galactosyl-diphosphoundecaprenol  (cytosol)
   Genes: 714313_._3_._peg_._1232 or 714313_._3_._peg_._156

Polycyclic aromatic hydrocarbon degradation
1. rxn03921 (rxn03921_c), EC 1.2.1.-
   H2O + NAD + 1-Hydroxy-2-naphthaldehyde <-> NADH + 2 H+ + 1-Hydroxy-2-naphthoate  (cytosol)
   Genes: 714313_._3_._peg_._50
2. 2-formylbenzoate:NAD+ oxidoreductase (rxn03915_c), EC 1.2.1.78
   H2O + NAD + o-Formylbenzoic acid <-> NADH + 2 H+ + Phthalate  (cytosol)
   Genes: 714313_._3_._peg_._50

Lysine degradation
1. 6-Amino-2-oxohexanoate cyclation (rxn02916_c)
   2-Oxo-6-aminocaproate -> H2O + H+ + delta1-Piperideine-2-carboxylate  (cytosol)
2. N2-(D-1-carboxylethyl)-L-lysine:NADP+ oxidoreductase (L-lysine-forming) (rxn00314_c), EC 1.5.1.16
   H2O + NADP + Lysopine <-> NADPH + Pyruvate + L-Lysine + H+  (cytosol)
   Genes: 714313_._3_._peg_._69

Chloroalkane and chloroalkene degradation
1. trans-3-Chloro-2-propene-1-ol:NAD+ oxidoreductase (rxn14054_c), EC 1.1.1.1
   NAD + trans-3-Chloro-2-propene-1-ol <-> NADH + H+ + 3-Chloroallyl aldehyde  (cytosol)
   Genes: 714313_._3_._peg_._1196 or 714313_._3_._peg_._199
2. cis-3-Chloro-2-propene-1-ol:NAD+ oxidoreductase (rxn14089_c), EC 1.1.1.1
   NAD + cis-3-Chloro-2-propene-1-ol <-> NADH + H+ + cis-3-Chloroallyl aldehyde  (cytosol)
   Genes: 714313_._3_._peg_._1196 or 714313_._3_._peg_._199

Histidine metabolism
1. N-Formyl-L-aspartate amidohydrolase (rxn00376_c), EC 3.5.1.15, 3.5.1.8
   H2O + N-Formyl-L-aspartate <-> L-Aspartate + Formate  (cytosol)
   Genes: 714313_._3_._peg_._1132 or 714313_._3_._peg_._1133 or 714313_._3_._peg_._1347
2. 5-Formiminotetrahydrofolate:L-glutamate N-formiminotransferase (rxn01641_c), EC 2.1.2.5
   L-Glutamate + 5-Formiminotetrahydrofolate <-> Tetrahydrofolate + N-Formimino-L-glutamate  (cytosol)
   Genes: 714313_._3_._peg_._645

Streptomycin biosynthesis
1. ATP:streptomycin 6-phosphotransferase (rxn01593_c), EC 2.7.1.72
   ATP + Streptomycin <-> ADP + Streptomycin 6-phosphate  (cytosol)
   Genes: 714313_._3_._peg_._1130 or 714313_._3_._peg_._818
2. ATP:D-glucose 6-phosphotransferase (rxn00216_c), EC 2.7.1.1, 2.7.1.2
   ATP + D-Glucose <-> ADP + H+ + D-glucose-6-phosphate  (cytosol)
   Genes: 714313_._3_._peg_._624

rubber biosynthesis
1. Farnesyl diphosphate:Isopentenyl diphosphate farnesyl cistransferase (rxn03843_c), EC 2.5.1.-
   Isopentenyldiphosphate + Farnesyldiphosphate -> PPi + H+ + trans,trans,cis-Geranylgeranyl diphosphate  (cytosol)
   Genes: 714313_._3_._peg_._803

beta-Alanine metabolism
1. beta-alanyl-CoA ammonia-lyase (acryloyl-CoA-forming) (rxn02182_c), EC 4.3.1.6
   beta-Alanyl-CoA <-> NH3 + Acrylyl-CoA  (cytosol)
   Genes: 714313_._3_._peg_._1021 or 714313_._3_._peg_._1022

sophoraflavanone G biosynthesis
1. dimethylallyl-diphosphate:leachianone-G 2''-dimethylallyltransferase (rxn14090_c), EC 2.5.1.71
   DMAPP + Leachianone G <-> PPi + H+ + Sophoraflavanone G  (cytosol)
   Genes: 714313_._3_._peg_._627

heterolactic fermentation
1. rxn11040 (rxn11040_c), EC 1.1.1.343, 1.1.1.44
   NAD + 6-Phospho-D-gluconate <-> NADH + CO2 + D-Ribulose5-phosphate  (cytosol)
   Genes: 714313_._3_._peg_._67

Tryptophan metabolism
1. rxn03366 (rxn03366_c), EC 1.2.1.-
   H2O + NADP + 5-(2'-Formylethyl)-4,6-dihydroxypicolinate <-> NADPH + 2 H+ + 5-(2'-Carboxyethyl)-4,6-dihydroxypicolinate  (cytosol)
   Genes: 714313_._3_._peg_._50
2. rxn03365 (rxn03365_c), EC 1.2.1.-
   H2O + NAD + 5-(2'-Formylethyl)-4,6-dihydroxypicolinate <-> NADH + 2 H+ + 5-(2'-Carboxyethyl)-4,6-dihydroxypicolinate  (cytosol)
   Genes: 714313_._3_._peg_._50

ATP biosynthesis
1. F(1)-ATPase (rxn10042_c), EC 3.6.3.14, 7.1.2.2
   ADP [cytosol] + Phosphate [cytosol] + 4 H+ [extracellular] <-> H2O [cytosol] + ATP [cytosol] + 3 H+ [cytosol]
   Genes: 714313_._3_._peg_._915 and 714313_._3_._peg_._916 and 714313_._3_._peg_._917 and 714313_._3_._peg_._918

Carbon fixation in photosynthetic organisms
1. D-fructose-6-phosphate D-erythrose-4-phosphate-lyase (adding phosphate; acetyl-phosphate-forming) (rxn00548_c), EC 4.1.2.22
   Phosphate + D-fructose-6-phosphate -> H2O + Acetylphosphate + D-Erythrose4-phosphate  (cytosol)
   Genes: 714313_._3_._peg_._218

D-Alanine metabolism
1. alanine racemase (rxn00283_c), EC 5.1.1.1
   L-Alanine <-> D-Alanine  (cytosol)
   Genes: 714313_._3_._peg_._401
2. D-AlanineD-Alanine ligase (ADP-forming) (rxn00851_c), EC 6.3.2.4
   ATP + 2 D-Alanine -> ADP + Phosphate + H+ + Ala-Ala  (cytosol)

Lipopolysaccharide biosynthesis
1. CTP:3-deoxy-D-manno-octulosonate cytidylyltransferase (rxn02405_c), EC 2.7.7.38
   CTP + KDO -> PPi + H+ + CMP-KDO  (cytosol)
   Genes: 714313_._3_._peg_._802

superpathway of methylglyoxal degradation
1. D-lactate dehydrogenase (rxn08783_c), EC 1.1.-.-, 1.1.2.4, 1.1.5.-
   D-Lactate + Ubiquinone-8 -> Pyruvate + Ubiquinol-8  (cytosol)
   Genes: 714313_._3_._peg_._1074 or 714313_._3_._peg_._86

aerobic respiration I (cytochrome c)
1. dihydronicotinamide adenine dinucleotide-coenzyme Q reductase (rxn08975_c), EC 1.6.5.2, 1.6.5.3, 1.6.5.9
   NADH + H+ + Ubiquinone-8 -> NAD + Ubiquinol-8  (cytosol)
   Genes: 714313_._3_._peg_._686

dibenzothiophene desulfurization
1. 2'-hydroxybiphenyl-2-sulfinate sulfohydrolase (rxn05060_c), EC 3.13.1.3
   H2O + 2'-Hydroxybiphenyl-2-sulfinate <-> Sulfite + 2-Biphenylol  (cytosol)
   Genes: 714313_._3_._peg_._168

Toluene degradation
1. (3S)-3-Hydroxyacyl-CoA:NAD+ oxidoreductase (rxn03860_c), EC 1.1.1.35
   NAD + (Hydroxymethylphenyl)succinyl-CoA <-> NADH + H+ + Benzoylsuccinyl-CoA  (cytosol)
   Genes: 714313_._3_._peg_._671

Carotenoid biosynthesis
1. violaxanthin-neoxanthin isomerase (epoxide-opening) (rxn04757_c), EC 5.3.99.9
   Violaxanthin <-> Neoxanthin  (cytosol)
   Genes: 714313_._3_._peg_._364 or 714313_._3_._peg_._424
2. violaxanthin-neoxanthin isomerase (epoxide-opening) (rxn04760_c), EC 5.3.99.9
   9'-cis-Neoxanthin <-> 9-cis-Violaxanthin  (cytosol)
   Genes: 714313_._3_._peg_._364 or 714313_._3_._peg_._424

Cyanoamino acid metabolism
1. (Z)-phenylacetaldehyde-oxime hydro-lyase (rxn07454_c), EC 4.99.1.7
   (Z)-Phenylacetaldehyde oxime <-> H2O + Benzyl cyanide  (cytosol)
   Genes: 714313_._3_._peg_._401

ophiobolin F biosynthesis
1. geranylgeranyl-diphosphate:isopentenyl-diphosphate transtransferase (rxn05287_c), EC 2.5.1.81
   Isopentenyldiphosphate + Geranylgeranyl diphosphate -> PPi + H+ + pendp  (cytosol)
   Genes: 714313_._3_._peg_._681

Metabolism of xenobiotics by cytochrome P450
1. Trichloroethanol:NAD+ oxidoreductase (rxn04908_c), EC 1.1.1.1
   NADH + H+ + Chloral hydrate <-> H2O + NAD + Trichloroethanol  (cytosol)
   Genes: 714313_._3_._peg_._1196 or 714313_._3_._peg_._199

Glycerolipid metabolism
1. ATP:glycerol 3-phosphotransferase (rxn00615_c), EC 2.7.1.30
   ATP + Glycerol <-> ADP + H+ + Glycerol-3-phosphate  (cytosol)
   Genes: 714313_._3_._peg_._256 or 714313_._3_._peg_._672
2. Glycerol:NAD+ oxidoreductase (rxn00763_c), EC 1.1.1.-, 1.1.1.1, 1.1.1.21
   NAD + Glycerol <-> NADH + H+ + D-Glyceraldehyde  (cytosol)
   Genes: 714313_._3_._peg_._1196 or 714313_._3_._peg_._199

Ascorbate and aldarate metabolism
1. rxn07493 (rxn07493_c), EC 2.7.7.-, 2.7.7.69
   Phosphate + H+ + GDP-L-galactose <-> GDP + L-Galactose 1-phosphate  (cytosol)
   Genes: 714313_._3_._peg_._730

Glycosphingolipid biosynthesis - ganglio series
1. CMP-N-acetylneuraminate:alpha-N-acetylneuraminyl-2,3-beta-D-galactoside alpha-2,8-N-acetylneuraminyltransferase (rxn06735_c), EC 2.4.99.8
   CMP-N-acetylneuraminate + GM3 <-> CMP + H+ + GD3  (cytosol)
   Genes: 714313_._3_._peg_._638

L-methionine salvage from L-homocysteine
1. S-methylmethionine homocysteine transmethylase (rxn08703_c), EC 2.1.1.10
   Homocysteine + S-Methyl-L-methionine <-> 2 L-Methionine + H+  (cytosol)
   Genes: 714313_._3_._peg_._446

L-lysine biosynthesis V
1. rxn04658 (rxn04658_c), EC 1.2.1.-
   NADPH + H+ + N2-Acetyl-L-aminoadipyl-delta-phosphate -> NADP + Phosphate + N2-Acetyl-L-aminoadipate semialdehyde  (cytosol)
   Genes: 714313_._3_._peg_._50

Drug metabolism - other enzymes
1. 5'-deoxy-5-fluorocytidine aminohydrolase (rxn11749_c), EC 3.5.4.5
   H2O + H+ + 5'-Deoxy-5-fluorocytidine <-> NH3 + Doxifluridine  (cytosol)
   Genes: 714313_._3_._peg_._635

C5-Branched dibasic acid metabolism
1. methyloxaloacetate carboxy-lyase (2-oxobutanoate-forming) (rxn00736_c), EC 4.1.1.3
   CO2 + 2-Oxobutyrate <-> H+ + Methyloxaloacetate  (cytosol)
   Genes: 714313_._3_._peg_._676

Tyrosine metabolism
1. 4-Hydroxyphenylpyruvate:oxygen oxidoreductase (decarboxylating) (rxn00033_c), EC 1.2.3.13
   O2 + 2 p-hydroxyphenylpyruvate <-> 2 CO2 + 2 4-Hydroxyphenylacetate  (cytosol)
   Genes: 714313_._3_._peg_._22
2. 3,4-Dihydroxyphenylethyleneglycol:NAD+ oxidoreductase (rxn03333_c), EC 1.1.1.1
   NAD + 3,4-Dihydroxyphenylethyleneglycol <-> NADH + H+ + 3,4-Dihydroxymandelaldehyde  (cytosol)
   Genes: 714313_._3_._peg_._1196 or 714313_._3_._peg_._199

sedoheptulose bisphosphate bypass
1. ATP:Sedoheptulose 7-phosphate 1-phosphotransferase (rxn01343_c), EC 2.7.1.11
   ATP + Sedoheptulose7-phosphate <-> ADP + H+ + Sedoheptulose 1,7-bisphosphate  (cytosol)
   Genes: 714313_._3_._peg_._1130 or 714313_._3_._peg_._818

Glyoxylate and dicarboxylate metabolism
1. hydroxypyruvate carboxy-lyase (glycolaldehyde-forming) (rxn01014_c), EC 4.1.1.40
   H+ + Hydroxypyruvate <-> CO2 + Glycolaldehyde  (cytosol)
   Genes: 714313_._3_._peg_._80

pentose phosphate pathway (oxidative branch) I
1. D-glucose-6-phosphate:NADP+ 1-oxidoreductase (rxn00604_c), EC 1.1.1.363, 1.1.1.49
   NADP + D-glucose-6-phosphate <-> NADPH + H+ + 6-phospho-D-glucono-1-5-lactone  (cytosol)
   Genes: 714313_._3_._peg_._68

enterobacterial common antigen biosynthesis
1. UDP-N-acetyl-D-glucosamine:undecaprenyl-phosphate N-acetyl-D-glucosamine phosphotransferase (rxn08040_c), EC 2.7.8.33
   UDP-N-acetylglucosamine + Undecaprenylphosphate -> UMP + Undecaprenyl diphospho N-acetyl-glucosamine  (cytosol)

poly(ribitol phosphate) wall teichoic acid biosynthesis I (B. subtilis)
1. UDP-N-acetyl-D-mannosamine:N-acetyl-beta-D-glucosaminyldiphosphoundecaprenol beta-1,4-N-acetylmannosaminyltransferase (rxn03852_c), EC 2.4.1.187
   UDP-N-acetyl-D-mannosamine + Undecaprenyl diphospho N-acetyl-glucosamine -> UDP + N-Acetyl-beta-D-mannosaminyl-1,4-N-acetyl-D- glucosaminyldiphosphoundecaprenol  (cytosol)

L-isoleucine degradation I
1. (S)-3-methyl-2-oxopentanoate:NAD+ 2-oxidoreductase (CoA-methylbutanoylating) (rxn02269_c), EC 1.2.1.-, 1.2.1.25
   NAD + CoA + 3MOP -> NADH + CO2 + 2-Methylbutyryl-CoA  (cytosol)

L-leucine degradation I
1. 4-methyl-2-oxopentanoate:NAD+ oxidoreductase (CoA-mehtylpropanoylating) (rxn01207_c), EC 1.2.1.25
   NAD + CoA + 4MOP -> NADH + CO2 + Isovaleryl-CoA  (cytosol)

mixed acid fermentation
1. Formate-hydrogen lyase (rxn08518_c)
   Formate + H+ -> CO2 + H2  (cytosol)

superpathway of phospholipid biosynthesis I (bacteria)
1. acyl-CoA:sn-glycerol-3-phosphate 1-O-acyltransferase (rxn10204_c), EC 2.3.1.15
   Glycerol-3-phosphate + strcoa -> CoA + 1-octadecanoyl-sn-glycerol 3-phosphate  (cytosol)